AGORA2 Escherichia coli DEC14B: Transport, periplasmatic (part 2 of 6)
Organism: Escherichia coli DEC14B
1148 reactions.

reaction | equation | compartment | EC | gene rule | PMID
L-alanyl-L-glutamate diffusion extracellular to periplasm | L-alanyl-L-glutamate [extracellular space] ⇌ L-alanyl-L-glutamate [periplasm] | several | - | - | -
L-alanyl-L-glutamate transport via ABC system, periplasmatic | L-alanyl-L-glutamate [periplasm] + ATP [cytosol] + H2O [cytosol] → ADP [cytosol] + L-alanyl-L-glutamate [cytosol] + H+ [cytosol] + phosphate [cytosol] | several | - | - | -
L-alanylglycine diffusion extracellular to periplasm | L-alanylglycine [extracellular space] ⇌ L-alanylglycine [periplasm] | several | - | - | -
L-alanylglycine transport via ABC system, periplasmatic | L-alanylglycine [periplasm] + ATP [cytosol] + H2O [cytosol] → ADP [cytosol] + L-alanylglycine [cytosol] + H+ [cytosol] + phosphate [cytosol] | several | - | - | -
L-alanyl-L-histidine diffusion extracellular to periplasm | L-alanyl-L-histidine [extracellular space] ⇌ L-alanyl-L-histidine [periplasm] | several | - | - | -
L-alanyl-L-histidine transport via ABC system, periplasmatic | L-alanyl-L-histidine [periplasm] + ATP [cytosol] + H2O [cytosol] → ADP [cytosol] + L-alanyl-L-histidine [cytosol] + H+ [cytosol] + phosphate [cytosol] | several | - | - | -
L-alanyl-L-leucine diffusion extracellular to periplasm | L-alanyl-L-leucine [extracellular space] ⇌ L-alanyl-L-leucine [periplasm] | several | - | - | -
L-alanyl-L-leucine transport via ABC system, periplasmatic | L-alanyl-L-leucine [periplasm] + ATP [cytosol] + H2O [cytosol] → ADP [cytosol] + L-alanyl-L-leucine [cytosol] + H+ [cytosol] + phosphate [cytosol] | several | - | - | -
L-alanyl-L-threonine diffusion extracellular to periplasm | L-alanyl-L-threonine [extracellular space] ⇌ L-alanyl-L-threonine [periplasm] | several | - | - | -
L-alanyl-L-threonine transport via ABC system, periplasmatic | L-alanyl-L-threonine [periplasm] + ATP [cytosol] + H2O [cytosol] → ADP [cytosol] + L-alanyl-L-threonine [cytosol] + H+ [cytosol] + phosphate [cytosol] | several | - | - | -
D-alanine diffusion extracellular to periplasm | D-alanine [extracellular space] ⇌ D-alanine [periplasm] | several | - | - | -
D-Alanine Transport via Proton Symport, periplasmatic | D-alanine [periplasm] + H+ [periplasm] ⇌ D-alanine [cytosol] + H+ [cytosol] | several | - | - | -
L-alanine diffusion extracellular to periplasm | L-alanine [extracellular space] ⇌ L-alanine [periplasm] | several | - | - | -
Transport of Alanine via Pat4, periplasmatic | L-alanine [periplasm] ⇌ L-alanine [cytosol] | several | - | - | -
L-alanine transport in via proton symport, periplasmatic | L-alanine [periplasm] + H+ [periplasm] → L-alanine [cytosol] + H+ [cytosol] | several | - | - | -
Allantoin diffusion extracellular to periplasm | Allantoin [extracellular space] ⇌ Allantoin [periplasm] | several | - | - | -
Allatoin transport in via proton symport, periplasmatic | Allantoin [periplasm] + H+ [periplasm] ⇌ Allantoin [cytosol] + H+ [cytosol] | several | - | - | -
4-Hydroxyalprazolam Glucuronide diffusion extracellular to periplasm | 4-Hydroxyalprazolam Glucuronide [extracellular space] ⇌ 4-Hydroxyalprazolam Glucuronide [periplasm] | several | - | - | -
Glucuronate transport in via proton symport 4-Hydroxyalprazolam Glucuronide, periplasmatic | 4-Hydroxyalprazolam Glucuronide [periplasm] + H+ [periplasm] → 4-Hydroxyalprazolam Glucuronide [cytosol] + H+ [cytosol] | several | - | - | -
beta-glucuronidase reaction product export 4-Hydroxyalprazolam, periplasmatic | 4-Hydroxyalprazolam [cytosol] → 4-Hydroxyalprazolam [periplasm] | several | - | - | -
4-Hydroxyalprazolam diffusion extracellular to periplasm | 4-Hydroxyalprazolam [extracellular space] ⇌ 4-Hydroxyalprazolam [periplasm] | several | - | - | -
Alpha-Hydroxyalprazolam Glucuronide diffusion extracellular to periplasm | Alpha-Hydroxyalprazolam Glucuronide [extracellular space] ⇌ Alpha-Hydroxyalprazolam Glucuronide [periplasm] | several | - | - | -
Glucuronate transport in via proton symport Alpha-Hydroxyalprazolam Glucuronide, periplasmatic | Alpha-Hydroxyalprazolam Glucuronide [periplasm] + H+ [periplasm] → Alpha-Hydroxyalprazolam Glucuronide [cytosol] + H+ [cytosol] | several | - | - | -
beta-glucuronidase reaction product export Alpha-Hydroxyalprazolam, periplasmatic | Alpha-Hydroxyalprazolam [cytosol] → Alpha-Hydroxyalprazolam [periplasm] | several | - | - | -
Alpha-Hydroxyalprazolam diffusion extracellular to periplasm | Alpha-Hydroxyalprazolam [extracellular space] ⇌ Alpha-Hydroxyalprazolam [periplasm] | several | - | - | -
Desmethylalfentanil Glucuronide (AM14 Glucuronide) diffusion extracellular to periplasm | Desmethylalfentanil Glucuronide (AM14 Glucuronide) [extracellular space] ⇌ Desmethylalfentanil Glucuronide (AM14 Glucuronide) [periplasm] | several | - | - | -
Glucuronate transport in via proton symport Desmethylalfentanil Glucuronide (AM14 Glucuronide), periplasmatic | Desmethylalfentanil Glucuronide (AM14 Glucuronide) [periplasm] + H+ [periplasm] → Desmethylalfentanil Glucuronide (AM14 Glucuronide) [cytosol] + H+ [cytosol] | several | - | - | -
beta-glucuronidase reaction product export Desmethylalfentanil (AM14), periplasmatic | Desmethylalfentanil (AM14) [cytosol] → Desmethylalfentanil (AM14) [periplasm] | several | - | - | -
Desmethylalfentanil (AM14) diffusion extracellular to periplasm | Desmethylalfentanil (AM14) [extracellular space] ⇌ Desmethylalfentanil (AM14) [periplasm] | several | - | - | -
beta-glucuronidase reaction product export AM1c (cyclosporine), periplasmatic | AM1c (cyclosporine) [cytosol] → AM1c (cyclosporine) [periplasm] | several | - | - | -
AM1c (cyclosporine) diffusion extracellular to periplasm | AM1c (cyclosporine) [extracellular space] ⇌ AM1c (cyclosporine) [periplasm] | several | - | - | -
AM1c-glucuronide (cyclosporine) diffusion extracellular to periplasm | AM1c-glucuronide (cyclosporine) [extracellular space] ⇌ AM1c-glucuronide (cyclosporine) [periplasm] | several | - | - | -
Glucuronate transport in via proton symport AM1c-glucuronide (cyclosporine), periplasmatic | AM1c-glucuronide (cyclosporine) [periplasm] + H+ [periplasm] → AM1c-glucuronide (cyclosporine) [cytosol] + H+ [cytosol] | several | - | - | -
N-(4-Hydroxyphenyl)Propanamide Glucuronide (AM5 Glucuronide) diffusion extracellular to periplasm | N-(4-Hydroxyphenyl)Propanamide Glucuronide (AM5 Glucuronide) [extracellular space] ⇌ N-(4-Hydroxyphenyl)Propanamide Glucuronide (AM5 Glucuronide) [periplasm] | several | - | - | -
Glucuronate transport in via proton symport N-(4-Hydroxyphenyl)Propanamide Glucuronide (AM5 Glucuronide), periplasmatic | N-(4-Hydroxyphenyl)Propanamide Glucuronide (AM5 Glucuronide) [periplasm] + H+ [periplasm] → N-(4-Hydroxyphenyl)Propanamide Glucuronide (AM5 Glucuronide) [cytosol] + H+ [cytosol] | several | - | - | -
beta-glucuronidase reaction product export N-(4-Hydroxyphenyl)Propanamide (AM5), periplasmatic | N-(4-Hydroxyphenyl)Propanamide (AM5) [cytosol] → N-(4-Hydroxyphenyl)Propanamide (AM5) [periplasm] | several | - | - | -
N-(4-Hydroxyphenyl)Propanamide (AM5) diffusion extracellular to periplasm | N-(4-Hydroxyphenyl)Propanamide (AM5) [extracellular space] ⇌ N-(4-Hydroxyphenyl)Propanamide (AM5) [periplasm] | several | - | - | -
Desmethylnoralfentanil Glucuronide (AM6 Glucuronide) diffusion extracellular to periplasm | Desmethylnoralfentanil Glucuronide (AM6 Glucuronide) [extracellular space] ⇌ Desmethylnoralfentanil Glucuronide (AM6 Glucuronide) [periplasm] | several | - | - | -
Glucuronate transport in via proton symport Desmethylnoralfentanil Glucuronide (AM6 Glucuronide), periplasmatic | Desmethylnoralfentanil Glucuronide (AM6 Glucuronide) [periplasm] + H+ [periplasm] → Desmethylnoralfentanil Glucuronide (AM6 Glucuronide) [cytosol] + H+ [cytosol] | several | - | - | -
beta-glucuronidase reaction product export Desmethylnoralfentanil (AM6), periplasmatic | Desmethylnoralfentanil (AM6) [cytosol] → Desmethylnoralfentanil (AM6) [periplasm] | several | - | - | -
Desmethylnoralfentanil (AM6) diffusion extracellular to periplasm | Desmethylnoralfentanil (AM6) [extracellular space] ⇌ Desmethylnoralfentanil (AM6) [periplasm] | several | - | - | -
Carboxylamiodarone Glucuronide (M19) diffusion extracellular to periplasm | Carboxylamiodarone Glucuronide (M19) [extracellular space] ⇌ Carboxylamiodarone Glucuronide (M19) [periplasm] | several | - | - | -
Glucuronate transport in via proton symport Carboxylamiodarone Glucuronide (M19), periplasmatic | Carboxylamiodarone Glucuronide (M19) [periplasm] + H+ [periplasm] → Carboxylamiodarone Glucuronide (M19) [cytosol] + H+ [cytosol] | several | - | - | -
beta-glucuronidase reaction product export Carboxylamiodarone (M12), periplasmatic | Carboxylamiodarone (M12) [cytosol] → Carboxylamiodarone (M12) [periplasm] | several | - | - | -
Carboxylamiodarone (M12) diffusion extracellular to periplasm | Carboxylamiodarone (M12) [extracellular space] ⇌ Carboxylamiodarone (M12) [periplasm] | several | - | - | -
Amiodarone Glucuronide (M16) diffusion extracellular to periplasm | Amiodarone Glucuronide (M16) [extracellular space] ⇌ Amiodarone Glucuronide (M16) [periplasm] | several | - | - | -
Glucuronate transport in via proton symport Amiodarone Glucuronide (M16), periplasmatic | Amiodarone Glucuronide (M16) [periplasm] + H+ [periplasm] → Amiodarone Glucuronide (M16) [cytosol] + H+ [cytosol] | several | - | - | -
beta-glucuronidase reaction product export Amiodarone, periplasmatic | Amiodarone [cytosol] → Amiodarone [periplasm] | several | - | - | -
Amiodarone diffusion extracellular to periplasm | Amiodarone [extracellular space] ⇌ Amiodarone [periplasm] | several | - | - | -
Amantadine M6 Glucuronide diffusion extracellular to periplasm | Amantadine M6 Glucuronide [extracellular space] ⇌ Amantadine M6 Glucuronide [periplasm] | several | - | - | -
Glucuronate transport in via proton symport Amantadine M6 Glucuronide, periplasmatic | Amantadine M6 Glucuronide [periplasm] + H+ [periplasm] → Amantadine M6 Glucuronide [cytosol] + H+ [cytosol] | several | - | - | -
beta-glucuronidase reaction product export Oxidation Product Of M3 M6, periplasmatic | Oxidation Product Of M3 M6 [cytosol] → Oxidation Product Of M3 M6 [periplasm] | several | - | - | -
Oxidation Product Of M3 M6 diffusion extracellular to periplasm | Oxidation Product Of M3 M6 [extracellular space] ⇌ Oxidation Product Of M3 M6 [periplasm] | several | - | - | -
4-Aminobenzoylglycine Glucuronide diffusion extracellular to periplasm | 4-Aminobenzoylglycine Glucuronide [extracellular space] ⇌ 4-Aminobenzoylglycine Glucuronide [periplasm] | several | - | - | -
Glucuronate transport in via proton symport 4-Aminobenzoylglycine Glucuronide, periplasmatic | 4-Aminobenzoylglycine Glucuronide [periplasm] + H+ [periplasm] → 4-Aminobenzoylglycine Glucuronide [cytosol] + H+ [cytosol] | several | - | - | -
beta-glucuronidase reaction product export 4-Aminobenzoylglycine, periplasmatic | 4-Aminobenzoylglycine [cytosol] → 4-Aminobenzoylglycine [periplasm] | several | - | - | -
4-Aminobenzoylglycine diffusion extracellular to periplasm | 4-Aminobenzoylglycine [extracellular space] ⇌ 4-Aminobenzoylglycine [periplasm] | several | - | - | -
7-Amino Nitrozepam diffusion extracellular to periplasm | 7-Amino Nitrozepam [extracellular space] ⇌ 7-Amino Nitrozepam [periplasm] | several | - | - | -
L-arabinose diffusion extracellular to periplasm | L-arabinose [extracellular space] ⇌ L-arabinose [periplasm] | several | - | - | -
L-arabinose transport via ABC system, periplasmatic | L-arabinose [periplasm] + ATP [cytosol] + H2O [cytosol] → ADP [cytosol] + L-arabinose [cytosol] + H+ [cytosol] + phosphate [cytosol] | several | 3.6.3.17 | - | -
Arbutin diffusion extracellular to periplasm | Arbutin [extracellular space] ⇌ Arbutin [periplasm] | several | - | - | -
arbutin transport via PEP:Pyr PTS, periplasmatic | Arbutin [periplasm] + Phosphoenolpyruvate [cytosol] → Arbutin 6-phosphate [cytosol] + Pyruvate [cytosol] | several | - | - | -
L-arginine diffusion extracellular to periplasm | L-arginine [extracellular space] ⇌ L-arginine [periplasm] | several | - | - | -
Y+Lat2 Utilized Transport, periplasmatic | L-arginine [periplasm] + Ornithine [cytosol] ⇌ L-arginine [cytosol] + Ornithine [periplasm] | several | - | - | -
ornithine transport via ABC system, periplasmatic | ATP [cytosol] + H2O [cytosol] + Ornithine [periplasm] → ADP [cytosol] + H+ [cytosol] + Ornithine [cytosol] + phosphate [cytosol] | several | 3.6.3.21 | - | -
putrescine/ornithine antiporter, periplasmatic | Ornithine [cytosol] + Putrescine [periplasm] ⇌ Ornithine [periplasm] + Putrescine [cytosol] | several | - | - | -
Ornithine diffusion extracellular to periplasm | Ornithine [extracellular space] ⇌ Ornithine [periplasm] | several | - | - | -
putrescine excretion (cytosol to extracellular), periplasmatic | Putrescine [cytosol] → Putrescine [periplasm] | several | - | - | -
Putrescine-ABC transport, periplasmatic | ATP [cytosol] + H2O [cytosol] + Putrescine [periplasm] → ADP [cytosol] + H+ [cytosol] + phosphate [cytosol] + Putrescine [cytosol] | several | 3.6.3.31 | - | -
putrescine transport in via proton symport, periplasmatic | H+ [periplasm] + Putrescine [periplasm] → H+ [cytosol] + Putrescine [cytosol] | several | - | - | -
Putrescine diffusion extracellular to periplasm | Putrescine [extracellular space] ⇌ Putrescine [periplasm] | several | - | - | -
L-asparagine diffusion extracellular to periplasm | L-asparagine [extracellular space] ⇌ L-asparagine [periplasm] | several | - | - | -
L-asparagine reversible transport via proton symport, periplasmatic | L-asparagine [periplasm] + H+ [periplasm] ⇌ L-asparagine [cytosol] + H+ [cytosol] | several | - | - | -
arsenite diffusion extracellular to periplasm | arsenite [extracellular space] ⇌ arsenite [periplasm] | several | - | - | -
arsenite transport via diffusion, periplasmatic | arsenite [periplasm] ⇌ arsenite [cytosol] | several | - | - | -
arsenate diffusion extracellular to periplasm | arsenate [extracellular space] ⇌ arsenate [periplasm] | several | - | - | -
Arsenate transport via permease, periplasmatic | arsenate [periplasm] ⇌ arsenate [cytosol] | several | - | - | -
L-aspartate diffusion extracellular to periplasm | L-aspartate [extracellular space] ⇌ L-aspartate [periplasm] | several | - | - | -
L-aspartate transport via ABC system, periplasmatic | L-aspartate [periplasm] + ATP [cytosol] + H2O [cytosol] → ADP [cytosol] + L-aspartate [cytosol] + H+ [cytosol] + phosphate [cytosol] | several | 3.6.3.21 | - | -
Aspartate transport via proton symport (2 H) irreversible, periplasmatic | L-aspartate [periplasm] + 2 H+ [periplasm] → L-aspartate [cytosol] + 2 H+ [cytosol] | several | - | - | -
L-asparate transport via proton symport (3 H), periplasmatic | L-aspartate [periplasm] + 3 H+ [periplasm] → L-aspartate [cytosol] + 3 H+ [cytosol] | several | - | - | -
beta-glucuronidase reaction product export atorvastatin-acid, periplasmatic | atorvastatin-acid [cytosol] → atorvastatin-acid [periplasm] | several | - | - | -
atorvastatin-acid diffusion extracellular to periplasm | atorvastatin-acid [extracellular space] ⇌ atorvastatin-acid [periplasm] | several | - | - | -
atorvastatin-acyl-glucuronide / G2 diffusion extracellular to periplasm | atorvastatin-acyl-glucuronide / G2 [extracellular space] ⇌ atorvastatin-acyl-glucuronide / G2 [periplasm] | several | - | - | -
Glucuronate transport in via proton symport atorvastatin-acyl-glucuronide / G2, periplasmatic | atorvastatin-acyl-glucuronide / G2 [periplasm] + H+ [periplasm] → atorvastatin-acyl-glucuronide / G2 [cytosol] + H+ [cytosol] | several | - | - | -
atorvastatin-ether-glucuronide -G1 diffusion extracellular to periplasm | atorvastatin-ether-glucuronide -G1 [extracellular space] ⇌ atorvastatin-ether-glucuronide -G1 [periplasm] | several | - | - | -
Glucuronate transport in via proton symport atorvastatin-ether-glucuronide -G1, periplasmatic | atorvastatin-ether-glucuronide -G1 [periplasm] + H+ [periplasm] → atorvastatin-ether-glucuronide -G1 [cytosol] + H+ [cytosol] | several | - | - | -
atorvastatin-lactone-ether-glucuronide / G3 diffusion extracellular to periplasm | atorvastatin-lactone-ether-glucuronide / G3 [extracellular space] ⇌ atorvastatin-lactone-ether-glucuronide / G3 [periplasm] | several | - | - | -
Glucuronate transport in via proton symport atorvastatin-lactone-ether-glucuronide / G3, periplasmatic | atorvastatin-lactone-ether-glucuronide / G3 [periplasm] + H+ [periplasm] → atorvastatin-lactone-ether-glucuronide / G3 [cytosol] + H+ [cytosol] | several | - | - | -
beta-glucuronidase reaction product export atorvastatin-lactone, periplasmatic | atorvastatin-lactone [cytosol] → atorvastatin-lactone [periplasm] | several | - | - | -
atorvastatin-lactone diffusion extracellular to periplasm | atorvastatin-lactone [extracellular space] ⇌ atorvastatin-lactone [periplasm] | several | - | - | -
Bis-(P-Hydroxy-Phenyl)-Pyridyl-2-Methane Glucuronide diffusion extracellular to periplasm | Bis-(P-Hydroxy-Phenyl)-Pyridyl-2-Methane Glucuronide [extracellular space] ⇌ Bis-(P-Hydroxy-Phenyl)-Pyridyl-2-Methane Glucuronide [periplasm] | several | - | - | -
Glucuronate transport in via proton symport Bis-(P-Hydroxy-Phenyl)-Pyridyl-2-Methane Glucuronide, periplasmatic | Bis-(P-Hydroxy-Phenyl)-Pyridyl-2-Methane Glucuronide [periplasm] + H+ [periplasm] → Bis-(P-Hydroxy-Phenyl)-Pyridyl-2-Methane Glucuronide [cytosol] + H+ [cytosol] | several | - | - | -
beta-glucuronidase reaction product export (Bis-(P-Hydroxyphenyl)-Pyridyl-2-Methane, periplasmatic | (Bis-(P-Hydroxyphenyl)-Pyridyl-2-Methane [cytosol] → (Bis-(P-Hydroxyphenyl)-Pyridyl-2-Methane [periplasm] | several | - | - | -
(Bis-(P-Hydroxyphenyl)-Pyridyl-2-Methane diffusion extracellular to periplasm | (Bis-(P-Hydroxyphenyl)-Pyridyl-2-Methane [extracellular space] ⇌ (Bis-(P-Hydroxyphenyl)-Pyridyl-2-Methane [periplasm] | several | - | - | -
beta-glucuronidase reaction product export BILR 355, periplasmatic | BILR 355 [cytosol] → BILR 355 [periplasm] | several | - | - | -
BILR 355 diffusion extracellular to periplasm | BILR 355 [extracellular space] ⇌ BILR 355 [periplasm] | several | - | - | -
BILR M10 diffusion extracellular to periplasm | BILR M10 [extracellular space] ⇌ BILR M10 [periplasm] | several | - | - | -
Glucuronate transport in via proton symport BILR M10, periplasmatic | BILR M10 [periplasm] + H+ [periplasm] → BILR M10 [cytosol] + H+ [cytosol] | several | - | - | -
BILR M12 diffusion extracellular to periplasm | BILR M12 [extracellular space] ⇌ BILR M12 [periplasm] | several | - | - | -
Glucuronate transport in via proton symport BILR M12, periplasmatic | BILR M12 [periplasm] + H+ [periplasm] → BILR M12 [cytosol] + H+ [cytosol] | several | - | - | -
beta-glucuronidase reaction product export BILR M14, periplasmatic | BILR M14 [cytosol] → BILR M14 [periplasm] | several | - | - | -
BILR M14 diffusion extracellular to periplasm | BILR M14 [extracellular space] ⇌ BILR M14 [periplasm] | several | - | - | -
BILR M15 diffusion extracellular to periplasm | BILR M15 [extracellular space] ⇌ BILR M15 [periplasm] | several | - | - | -
Glucuronate transport in via proton symport BILR M15, periplasmatic | BILR M15 [periplasm] + H+ [periplasm] → BILR M15 [cytosol] + H+ [cytosol] | several | - | - | -
BILR M16 diffusion extracellular to periplasm | BILR M16 [extracellular space] ⇌ BILR M16 [periplasm] | several | - | - | -
Glucuronate transport in via proton symport BILR M16, periplasmatic | BILR M16 [periplasm] + H+ [periplasm] → BILR M16 [cytosol] + H+ [cytosol] | several | - | - | -
beta-glucuronidase reaction product export BILR M7, periplasmatic | BILR M7 [cytosol] → BILR M7 [periplasm] | several | - | - | -
BILR M7 diffusion extracellular to periplasm | BILR M7 [extracellular space] ⇌ BILR M7 [periplasm] | several | - | - | -
Bosentan Glucuronide diffusion extracellular to periplasm | Bosentan Glucuronide [extracellular space] ⇌ Bosentan Glucuronide [periplasm] | several | - | - | -
Glucuronate transport in via proton symport Bosentan Glucuronide, periplasmatic | Bosentan Glucuronide [periplasm] + H+ [periplasm] → Bosentan Glucuronide [cytosol] + H+ [cytosol] | several | - | - | -
beta-glucuronidase reaction product export Bosentan, periplasmatic | Bosentan [cytosol] → Bosentan [periplasm] | several | - | - | -
Bosentan diffusion extracellular to periplasm | Bosentan [extracellular space] ⇌ Bosentan [periplasm] | several | - | - | -
Biotin diffusion extracellular to periplasm | Biotin [extracellular space] ⇌ Biotin [periplasm] | several | - | - | -
Biotin uptake via permease (reversible), periplasmatic | Biotin [periplasm] ⇌ Biotin [cytosol] | several | - | - | -
butanesulfonate diffusion extracellular to periplasm | butanesulfonate [extracellular space] ⇌ butanesulfonate [periplasm] | several | - | - | -
butanesulfonate transport via ABC system, periplasmatic | ATP [cytosol] + butanesulfonate [periplasm] + H2O [cytosol] → ADP [cytosol] + butanesulfonate [cytosol] + H+ [cytosol] + phosphate [cytosol] | several | - | - | -
butyrate diffusion extracellular to periplasm | Butyrate [extracellular space] ⇌ Butyrate [periplasm] | several | - | - | -
Butyrate Transport via Proton Symport, Reversible, periplasmatic | Butyrate [periplasm] + H+ [periplasm] ⇌ Butyrate [cytosol] + H+ [cytosol] | several | - | - | -
Benzamide transport via proton symport, periplasm | Benzamide [periplasm] + H+ [periplasm] ⇌ Benzamide [cytosol] + H+ [cytosol] | several | - | - | -
Benzoic Acid Glucuronide diffusion extracellular to periplasm | Benzoic Acid Glucuronide [extracellular space] ⇌ Benzoic Acid Glucuronide [periplasm] | several | - | - | -
Glucuronate transport in via proton symport Benzoic Acid Glucuronide, periplasmatic | Benzoic Acid Glucuronide [periplasm] + H+ [periplasm] → Benzoic Acid Glucuronide [cytosol] + H+ [cytosol] | several | - | - | -
beta-glucuronidase reaction product export Benzoate, periplasmatic | benzoate [cytosol] → benzoate [periplasm] | several | - | - | -
benzoate diffusion extracellular to periplasm | benzoate [extracellular space] ⇌ benzoate [periplasm] | several | - | - | -
chenodeoxycholate diffusion extracellular to periplasm | chenodeoxycholate [extracellular space] ⇌ chenodeoxycholate [periplasm] | several | - | - | -
Bile acid transport, chenodeoxycholate, periplasmatic | chenodeoxycholate [periplasm] + H+ [periplasm] ⇌ chenodeoxycholate [cytosol] + H+ [cytosol] | several | - | - | -
calcium(2+) diffusion extracellular to periplasm | calcium(2+) [extracellular space] ⇌ calcium(2+) [periplasm] | several | 3.6.3.8 | - | -
Calcium transport via proton antiport, irreversible, periplasmatic | calcium(2+) [periplasm] + H+ [cytosol] → calcium(2+) [cytosol] + H+ [periplasm] | several | - | - | -
S-carboxy ibuprofen glucuronide diffusion extracellular to periplasm | S-carboxy ibuprofen glucuronide [extracellular space] ⇌ S-carboxy ibuprofen glucuronide [periplasm] | several | - | - | -
Glucuronate transport in via proton symport (in),S-carboxy ibuprofen glucuronide, periplasmatic | S-carboxy ibuprofen glucuronide [periplasm] + H+ [periplasm] → S-carboxy ibuprofen glucuronide [cytosol] + H+ [cytosol] | several | - | - | -
beta-glucuronidase reaction product export,S-carboxy ibuprofen, periplasmatic | S-carboxy ibuprofen [cytosol] → S-carboxy ibuprofen [periplasm] | several | - | - | -
S-carboxy ibuprofen diffusion extracellular to periplasm | S-carboxy ibuprofen [extracellular space] ⇌ S-carboxy ibuprofen [periplasm] | several | - | - | -
Cob(I)alamin diffusion extracellular to periplasm | Cob(I)alamin [extracellular space] ⇌ Cob(I)alamin [periplasm] | several | - | - | -
Cob(1)alamin transport via ABC system, periplasmatic | ATP [cytosol] + Cob(I)alamin [periplasm] + H2O [cytosol] → ADP [cytosol] + Cob(I)alamin [cytosol] + H+ [cytosol] + phosphate [cytosol] | several | 3.6.3.33 | - | -
Cobalamin secretion, periplasmatic | Cob(I)alamin [cytosol] → Cob(I)alamin [periplasm] | several | - | - | -
Cob(II)alamin diffusion extracellular to periplasm | Cob(II)alamin [extracellular space] ⇌ Cob(II)alamin [periplasm] | several | - | - | -
Cob(II)alamin transport via ABC system, periplasmatic | ATP [cytosol] + Cob(II)alamin [periplasm] + H2O [cytosol] → ADP [cytosol] + Cob(II)alamin [cytosol] + H+ [cytosol] + phosphate [cytosol] | several | - | - | -
Carbamazepine Glucuronide diffusion extracellular to periplasm | Carbamazepine Glucuronide [extracellular space] ⇌ Carbamazepine Glucuronide [periplasm] | several | - | - | -
Glucuronate transport in via proton symport Carbamazepine Glucuronide, periplasmatic | Carbamazepine Glucuronide [periplasm] + H+ [periplasm] → Carbamazepine Glucuronide [cytosol] + H+ [cytosol] | several | - | - | -
beta-glucuronidase reaction product export Carbamazepine, periplasmatic | Carbamazepine [cytosol] → Carbamazepine [periplasm] | several | - | - | -
Carbamazepine diffusion extracellular to periplasm | Carbamazepine [extracellular space] ⇌ Carbamazepine [periplasm] | several | - | - | -
cadmium transport out via ABC system, periplasmatic | ATP [cytosol] + Cadmium [cytosol] + H2O [cytosol] → ADP [cytosol] + Cadmium [periplasm] + H+ [cytosol] + phosphate [cytosol] | several | - | - | -
Cadmium diffusion extracellular to periplasm | Cadmium [extracellular space] ⇌ Cadmium [periplasm] | several | - | - | -
CD6168 Glucuronide diffusion extracellular to periplasm | CD6168 Glucuronide [extracellular space] ⇌ CD6168 Glucuronide [periplasm] | several | - | - | -
Glucuronate transport in via proton symport CD6168 Glucuronide, periplasmatic | CD6168 Glucuronide [periplasm] + H+ [periplasm] → CD6168 Glucuronide [cytosol] + H+ [cytosol] | several | - | - | -
beta-glucuronidase reaction product export CD6168, periplasmatic | CD6168 [cytosol] → CD6168 [periplasm] | several | - | - | -
CD6168 diffusion extracellular to periplasm | CD6168 [extracellular space] ⇌ CD6168 [periplasm] | several | - | - | -
cellobiose diffusion extracellular to periplasm | cellobiose [extracellular space] ⇌ cellobiose [periplasm] | several | - | - | -
cellobiose transport via PEPPyr PTS, periplasmatic | cellobiose [periplasm] + Phosphoenolpyruvate [cytosol] → 6-Phospho-beta-D-glucosyl-(1,4)-D-glucose [cytosol] + Pyruvate [cytosol] | several | - | - | -
L-cysteinylglycine diffusion extracellular to periplasm | L-cysteinylglycine [extracellular space] ⇌ L-cysteinylglycine [periplasm] | several | - | - | -
L-cysteinylglycine transport via ABC system, periplasmatic | ATP [cytosol] + L-cysteinylglycine [periplasm] + H2O [cytosol] → ADP [cytosol] + L-cysteinylglycine [cytosol] + H+ [cytosol] + phosphate [cytosol] | several | - | - | -
Chloramphenicol 3-Glucuronide diffusion extracellular to periplasm | Chloramphenicol 3-Glucuronide [extracellular space] ⇌ Chloramphenicol 3-Glucuronide [periplasm] | several | - | - | -
Glucuronate transport in via proton symport Chloramphenicol 3-Glucuronide, periplasmatic | Chloramphenicol 3-Glucuronide [periplasm] + H+ [periplasm] → Chloramphenicol 3-Glucuronide [cytosol] + H+ [cytosol] | several | - | - | -
beta-glucuronidase reaction product export Chloramphenicol, periplasmatic | Chloramphenicol [cytosol] → Chloramphenicol [periplasm] | several | - | - | -
Chloramphenicol diffusion extracellular to periplasm | Chloramphenicol [extracellular space] ⇌ Chloramphenicol [periplasm] | several | - | - | -
Cholate diffusion extracellular to periplasm | Cholate [extracellular space] ⇌ Cholate [periplasm] | several | - | - | -
Bile acid transport, cholate, periplasmatic | Cholate [periplasm] + H+ [periplasm] ⇌ Cholate [cytosol] + H+ [cytosol] | several | - | - | -
Choline diffusion extracellular to periplasm | Choline [extracellular space] ⇌ Choline [periplasm] | several | - | - | -
choline transport via proton symport, reversible, periplasmatic | Choline [periplasm] + H+ [periplasm] ⇌ Choline [cytosol] + H+ [cytosol] | several | - | - | -
Citrate diffusion extracellular to periplasm | Citrate [extracellular space] ⇌ Citrate [periplasm] | several | - | - | -
Citrate transport via succinate antiport, periplasmatic | Citrate [periplasm] + Succinate [cytosol] ⇌ Citrate [cytosol] + Succinate [periplasm] | several | - | - | -
succinate transport via proton symport (2 H), periplasmatic | 2 H+ [periplasm] + Succinate [periplasm] → 2 H+ [cytosol] + Succinate [cytosol] | several | - | - | -
Succinate transport via diffusion, periplasmatic | Succinate [cytosol] ⇌ Succinate [periplasm] | several | - | - | -
Succintate transport via proton symport (3 H), periplasmatic | 3 H+ [periplasm] + Succinate [periplasm] → 3 H+ [cytosol] + Succinate [cytosol] | several | - | - | -
Succinate diffusion extracellular to periplasm | Succinate [extracellular space] ⇌ Succinate [periplasm] | several | - | - | -
Carboxycelecoxib Glucuronide diffusion extracellular to periplasm | Carboxycelecoxib Glucuronide [extracellular space] ⇌ Carboxycelecoxib Glucuronide [periplasm] | several | - | - | -
Glucuronate transport in via proton symport Carboxycelecoxib Glucuronide, periplasmatic | Carboxycelecoxib Glucuronide [periplasm] + H+ [periplasm] → Carboxycelecoxib Glucuronide [cytosol] + H+ [cytosol] | several | - | - | -
beta-glucuronidase reaction product export Carboxycelecoxib, periplasmatic | Carboxycelecoxib [cytosol] → Carboxycelecoxib [periplasm] | several | - | - | -
Carboxycelecoxib diffusion extracellular to periplasm | Carboxycelecoxib [extracellular space] ⇌ Carboxycelecoxib [periplasm] | several | - | - | -
Celecoxib Glucuronide diffusion extracellular to periplasm | Celecoxib Glucuronide [extracellular space] ⇌ Celecoxib Glucuronide [periplasm] | several | - | - | -
Glucuronate transport in via proton symport Celecoxib Glucuronide, periplasmatic | Celecoxib Glucuronide [periplasm] + H+ [periplasm] → Celecoxib Glucuronide [cytosol] + H+ [cytosol] | several | - | - | -
beta-glucuronidase reaction product export Celecoxib, periplasmatic | Celecoxib [cytosol] → Celecoxib [periplasm] | several | - | - | -
Celecoxib diffusion extracellular to periplasm | Celecoxib [extracellular space] ⇌ Celecoxib [periplasm] | several | - | - | -
beta-glucuronidase reaction product export Clopidogrel Carboxylic Acid, periplasmatic | Clopidogrel Carboxylic Acid [cytosol] → Clopidogrel Carboxylic Acid [periplasm] | several | - | - | -
Clopidogrel Carboxylic Acid diffusion extracellular to periplasm | Clopidogrel Carboxylic Acid [extracellular space] ⇌ Clopidogrel Carboxylic Acid [periplasm] | several | - | - | -
Clopidogrel Acyl-Beta-D-Glucuronide diffusion extracellular to periplasm | Clopidogrel Acyl-Beta-D-Glucuronide [extracellular space] ⇌ Clopidogrel Acyl-Beta-D-Glucuronide [periplasm] | several | - | - | -
Glucuronate transport in via proton symport Clopidogrel Acyl-Beta-D-Glucuronide, periplasmatic | Clopidogrel Acyl-Beta-D-Glucuronide [periplasm] + H+ [periplasm] → Clopidogrel Acyl-Beta-D-Glucuronide [cytosol] + H+ [cytosol] | several | - | - | -
Chloride diffusion extracellular to periplasm | Chloride [extracellular space] ⇌ Chloride [periplasm] | several | - | - | -
Major Facilitator(MFS) TCDB:2.A.1.14.6, periplasmatic | Chloride [periplasm] ⇌ Chloride [cytosol] | several | - | - | -
carbon dioxide diffusion extracellular to periplasm | CO2 [extracellular space] ⇌ CO2 [periplasm] | several | - | - | -
CO2 Transporter via Diffusion, periplasmatic | CO2 [periplasm] ⇌ CO2 [cytosol] | several | - | - | -
Co2+ diffusion extracellular to periplasm | Co2+ [extracellular space] ⇌ Co2+ [periplasm] | several | - | - | -
cobalt transport in/out via permease (no H+), periplasmatic | Co2+ [cytosol] ⇌ Co2+ [periplasm] | several | - | - | -
L-Carnitine diffusion extracellular to periplasm | L-Carnitine [extracellular space] ⇌ L-Carnitine [periplasm] | several | - | - | -
Carnitine/butyrobetaine antiporter, periplasmatic | L-Carnitine [periplasm] + gamma-butyrobetaine [cytosol] ⇌ L-Carnitine [cytosol] + gamma-butyrobetaine [periplasm] | several | - | - | -
gamma-butyrobetaine diffusion extracellular to periplasm | gamma-butyrobetaine [extracellular space] ⇌ gamma-butyrobetaine [periplasm] | several | - | - | -
beta-glucuronidase reaction product export cerivastatin-M1, periplasmatic | cerivastatin-M1 [cytosol] → cerivastatin-M1 [periplasm] | several | - | - | -
cerivastatin-M1 diffusion extracellular to periplasm | cerivastatin-M1 [extracellular space] ⇌ cerivastatin-M1 [periplasm] | several | - | - | -
beta-glucuronidase reaction product export cerivastatin-M23, periplasmatic | cerivastatin-M23 [cytosol] → cerivastatin-M23 [periplasm] | several | - | - | -
cerivastatin-M23 diffusion extracellular to periplasm | cerivastatin-M23 [extracellular space] ⇌ cerivastatin-M23 [periplasm] | several | - | - | -
cytosine diffusion extracellular to periplasm | cytosine [extracellular space] ⇌ cytosine [periplasm] | several | - | - | -
cytosine transport in via proton symport, periplasmatic | cytosine [periplasm] + H+ [periplasm] → cytosine [cytosol] + H+ [cytosol] | several | - | - | -
crotonobetaine diffusion extracellular to periplasm | crotonobetaine [extracellular space] ⇌ crotonobetaine [periplasm] | several | - | - | -
Crotonobetaine transport, periplasmatic | crotonobetaine [cytosol] → crotonobetaine [periplasm] | several | - | - | -
Cu2+ diffusion extracellular to periplasm | Cu2+ [extracellular space] ⇌ Cu2+ [periplasm] | several | - | - | -
Copper transport via ABC system, periplasmatic | ATP [cytosol] + Cu2+ [periplasm] + H2O [cytosol] → ADP [cytosol] + Cu2+ [cytosol] + H+ [cytosol] + phosphate [cytosol] | several | - | - | -
Copper export via ATPase, periplasmatic | ATP [cytosol] + Cu2+ [cytosol] + H2O [cytosol] → ADP [cytosol] + Cu2+ [periplasm] + H+ [cytosol] + phosphate [cytosol] | several | - | - | -
cerivastatin-M1-glucuronide diffusion extracellular to periplasm | cerivastatin-M1-glucuronide [extracellular space] ⇌ cerivastatin-M1-glucuronide [periplasm] | several | - | - | -
Glucuronate transport in via proton symport cerivastatin-M1-glucuronide, periplasmatic | cerivastatin-M1-glucuronide [periplasm] + H+ [periplasm] → cerivastatin-M1-glucuronide [cytosol] + H+ [cytosol] | several | - | - | -